Results_151012_glucose_0.25_iMM904_NADcorrected_1127_FTHFLm_YPD (tlawrence3/Tasmanian-Devil): Nucleotides
Organism: Saccharomyces cerevisiae S288C
3 reactions and 3 genes.
The model file names no subsystems; reactions are grouped by the subsystem or pathway that their identifiers have in BiGG, VMH, KEGG or MetaCyc, so a group may be only a fragment of its pathway.

1. Adentylate kinase  GTP (R_ADK3m), EC 2.7.4.10, 2.7.4.4
   AMP + GTP ⇌ ADP + GDP  (mitochondrion)
   Genes: ADK2 [YER170W]

2. Adenosine monophosphate deaminase (R_AMPDA), EC 3.5.4.17, 3.5.4.6
   AMP + H2O + H → IMP + Ammonium  (cytosol)
   Genes: AMD1 [YML035C]

3. Sulfate adenylyltransferase (R_SADT), EC 2.7.7.4
   ATP + H + Sulfate → Adenosine 5 phosphosulfate + Diphosphate  (cytosol)
   Genes: MET3 [YJR010W]

Genes: ADK2, AMD1, MET3